recon (ImNotaGit/MTA): Urea cycle/amino group metabolism
Organism: Homo sapiens
25 reactions and 20 genes.

1. Sarcosine dehydrogenase (m)
   Flavin adenine dinucleotide oxidized + Sarcosine + 5,6,7,8-Tetrahydrofolate -> Flavin adenine dinucleotide reduced + Glycine + 5,10-Methylenetetrahydrofolate  (mitochondrion)
   Genes: SARDH

2. glycine amidinotransferase (c), EC 2.1.4.1
   L-Arginine + Glycine <-> Guanidinoacetate + Ornithine  (cytosol)
   Genes: GATM

3. guanidinoacetate N-methyltransferase (c), EC 2.1.1.2
   S-Adenosyl-L-methionine + Guanidinoacetate <-> S-Adenosyl-L-homocysteine + Creatine + H+  (cytosol)
   Genes: (GAMT) or (GAMT)

4. ATP Creatine kinase (c), EC 2.7.3.2
   ATP + Creatine <-> ADP + Phosphocreatine  (cytosol)
   Genes: (CKB) or (CKM) and (CKB) or (CKM)

5. Creatinine synthase
   Phosphocreatine -> Creatinine + H+ + Phosphate  (cytosol)

6. Creatine transport to/from mitochondria via diffusion
   Creatine [cytosol] -> Creatine [mitochondrion]

7. ATP Creatine kinase, EC 2.7.3.2
   ATP + Creatine <-> ADP + Phosphocreatine  (mitochondrion)
   Genes: (CKMT1B) or (CKMT2)

8. Phosphocreatine transport to/from mitochondria via diffusion
   Phosphocreatine [mitochondrion] -> Phosphocreatine [cytosol]

9. Ornithine Decarboxylase, EC 4.1.1.17
   H+ + Ornithine -> CO2 + Putrescine  (cytosol)
   Genes: ODC1

10. spermidine synthase, EC 2.5.1.16
   S-Adenosylmethioninamine + Putrescine -> 5-Methylthioadenosine + H+ + Spermidine  (cytosol)
   Genes: SRM

11. spermine synthase, EC 2.5.1.16, 2.5.1.22
   S-Adenosylmethioninamine + Spermidine -> 5-Methylthioadenosine + H+ + Spermine  (cytosol)
   Genes: SMS

12. arginase, EC 3.5.3.1
   L-Arginine + H2O -> Ornithine + Urea  (cytosol)
   Genes: ARG1

13. Urea transport via diffusion
   Urea [cytosol] <-> Urea [mitochondrion]
   Genes: AQP9

14. HCO3 equilibration reaction, EC 4.2.1.1
   CO2 + H2O <-> H+ + Bicarbonate  (mitochondrion)

15. N-acetyl-g-glutamyl-phosphate reductase, irreversible, mitochondrial, EC 1.2.1.38
   N-Acetyl-L-glutamyl 5-phosphate + H+ + Nicotinamide adenine dinucleotide phosphate - reduced -> N-Acetyl-L-glutamate 5-semialdehyde + Nicotinamide adenine dinucleotide phosphate + Phosphate  (mitochondrion)
   Genes: ALDH18A1

16. arginase (m), EC 3.5.3.1
   L-Arginine + H2O -> Ornithine + Urea  (mitochondrion)
   Genes: ARG2

17. ornithine transaminase reversible (m), EC 2.6.1.13
   2-Oxoglutarate + Ornithine <-> L-Glutamate 5-semialdehyde + L-Glutamate  (mitochondrion)
   Genes: OAT

18. glutamate 5-kinase (m), EC 2.7.2.11
   ATP + L-Glutamate -> ADP + L-Glutamate 5-phosphate  (mitochondrion)
   Genes: ALDH18A1

19. glutamate-5-semialdehyde dehydrogenase (m), EC 1.2.1.41
   L-Glutamate 5-phosphate + H+ + Nicotinamide adenine dinucleotide phosphate - reduced -> L-Glutamate 5-semialdehyde + Nicotinamide adenine dinucleotide phosphate + Phosphate  (mitochondrion)
   Genes: ALDH18A1

20. N-acteylglutamate synthase, mitochondrial, EC 2.3.1.1
   Acetyl-CoA + L-Glutamate -> N-Acetyl-L-glutamate + Coenzyme A + H+  (mitochondrion)
   Genes: NAGS

21. ornithine carbamoyltransferase, irreversible, EC 2.1.3.3
   Carbamoyl phosphate + Ornithine -> L-Citrulline + H+ + Phosphate  (mitochondrion)
   Genes: OTC

22. L-glutamate 5-semialdehyde dehydratase (spontaneous)
   L-Glutamate 5-semialdehyde -> 1-Pyrroline-5-carboxylate + H2O + H+  (cytosol)

23. pyrroline-5-carboxylate reductase, EC 1.5.1.2, 1.5.99.8
   1-Pyrroline-5-carboxylate + 2 H+ + Nicotinamide adenine dinucleotide - reduced -> Nicotinamide adenine dinucleotide + L-Proline  (cytosol)
   Genes: (PYCR2) or (PYCR3)

24. pyrroline-5-carboxylate reductase, EC 1.5.1.2
   1-Pyrroline-5-carboxylate + 2 H+ + Nicotinamide adenine dinucleotide phosphate - reduced -> Nicotinamide adenine dinucleotide phosphate + L-Proline  (cytosol)
   Genes: (PYCR2) or (PYCR3)

25. acetylornithine deacetylase, EC 3.5.1.14, 3.5.1.16
   N2-Acetyl-L-ornithine + H2O -> Acetate + Ornithine  (cytosol)
   Genes: ACY1

Genes: OAT, SARDH, SRM, ODC1, AQP9, GATM, ALDH18A1, PYCR2, PYCR3, GAMT, CKB, CKM, ARG1, NAGS, SMS, CKMT1B, CKMT2, ARG2, OTC, ACY1